Path2Models BMID000000141722: Biosynthesis of ansamycins
Organism: Anaerococcus prevotii (strain ATCC 9321 / DSM 20548 / JCM 6508 / PC1)
1 reaction and 1 gene.
The model assigns no subsystems; reactions are grouped by the KEGG pathway of their KEGG reaction, so a group may be only a fragment of its pathway. Arrows are two-way because the pipeline did not curate directions.

1. sedoheptulose-7-phosphate:D-glyceraldehyde-3-phosphate glycolaldehydetransferase (MNXR60191_i), EC 2.2.1.-, 2.2.1.1
   sedoheptulose 7-phosphate(2-) + 1-deoxy-1-imino-D-erythrose 4-phosphate <-> 3-amino-3-deoxy-D-fructose 6-phosphate + D-ribose 5-phosphate  (intracellular)
   Genes: Apre_1616